Glucosinolate biosynthesis in an organism or community that the file does not name
Subsystem of Model Exported from COBRA Toolbox (emilpaulitz/PCM), a genome-scale metabolic model of an organism or community that the file does not name. It holds 6 reactions and 1 gene.

reaction | equation | compartment | EC | gene rule | PMID
R01090: L-Leucine:2-oxoglutarate aminotransferase | alpha-Ketoglutarate, 2-Oxoglutarate + L-Leucine + 0.0860859 prot_G00761 → Glutamate + 4-Methyl-2-oxopentanoate | chloroplast | 2.6.1.42 | ATKyr_1_3G45010 | -
R01090_REV: L-Leucine:2-oxoglutarate aminotransferase (reversible) | Glutamate + 4-Methyl-2-oxopentanoate + 0.148806 prot_G00761 → alpha-Ketoglutarate, 2-Oxoglutarate + L-Leucine | chloroplast | 2.6.1.42 | ATKyr_1_3G45010 | -
R01214: L-Valine:2-oxoglutarate aminotransferase | alpha-Ketoglutarate, 2-Oxoglutarate + L-Valine + 0.0846861 prot_G00761 → Glutamate + 3-Methyl-2-oxobutanoate | chloroplast | 2.6.1.42 | ATKyr_1_3G45010 | -
R01214_REV: L-Valine:2-oxoglutarate aminotransferase (reversible) | Glutamate + 3-Methyl-2-oxobutanoate + 0.0598643 prot_G00761 → alpha-Ketoglutarate, 2-Oxoglutarate + L-Valine | chloroplast | 2.6.1.42 | ATKyr_1_3G45010 | -
R02199: L-Isoleucine:2-oxoglutarate aminotransferase | alpha-Ketoglutarate, 2-Oxoglutarate + H+, proton + L-Isoleucine + 0.0598643 prot_G00761 → Glutamate + (S)-3-Methyl-2-oxopentanoic acid | chloroplast | 2.6.1.42 | ATKyr_1_3G45010 | -
R02199_REV: L-Isoleucine:2-oxoglutarate aminotransferase (reversible) | Glutamate + (S)-3-Methyl-2-oxopentanoic acid + 0.0598643 prot_G00761 → alpha-Ketoglutarate, 2-Oxoglutarate + H+, proton + L-Isoleucine | chloroplast | 2.6.1.42 | ATKyr_1_3G45010 | -